Unassigned in Bacteroides fragilis 3 1 12
Subsystem of AGORA2 Bacteroides fragilis 3 1 12, a genome-scale metabolic model of Bacteroides fragilis 3 1 12, version 2.01. It holds 4 reactions and 7 genes.

1. Oxaloacetate Decarboxylase (OAADC), EC 1.1.1.38, 1.1.1.40, 4.1.1.-, 4.1.1.3
   H+ + Oxaloacetate => CO2 + Pyruvate  (cytosol)
   Genes: 457424.5.peg.2021 or (457424.5.peg.2959 and 457424.5.peg.2960 and 457424.5.peg.2961) or 457424.5.peg.3339

2. ATP:(R)-Glycerate 3-Phosphotransferase Ec:2.7.1.31 (r0339)
   ATP + D-glycerate => 3-Phospho-D-glycerate + ADP + H+  (cytosol)
   Genes: 457424.5.peg.2449

3. Isocitrate:NADP+ Oxidoreductase (Decarboxylating) Ec:1.1.1.42 (r0422)
   Isocitrate + NADP+ <=> oxalatosuccinate(3-) + H+ + NADPH  (cytosol)
   Genes: 457424.5.peg.3529

4. Oxalosuccinate:NADP+ Oxidoreductase (Decarboxylating) Ec:1.1.1.42 (r0082)
   oxalatosuccinate(3-) + H+ => 2-Oxoglutarate + CO2  (cytosol)
   Genes: 457424.5.peg.3529